mergedModel (LewisLabUCSD/celegans_reconciliation): lipoic acid metabolism
Organism: Caenorhabditis elegans
4 reactions and 2 genes.

1. Lipoyl(octanoyl) transferase (R_RXN0_947_c)
   octanoyl-[acp] + non-lipoylated protein-lipoyl domain → holo-[acp] + octanoylated protein lipoyl-domain  (cytosol)
   Note: Synonyms: none
citations:

2. RXN0 949 c (R_RXN0_949_c)
   2 sulfide(2-) + 2 S-Adenosyl-L-methionine + octanoylated protein lipoyl-domain → 2 L-methionine + 2 5-deoxyadenosine + lipoylated protein lipoyl-domain  (cytosol)
   Genes: lias-1
   Note: Synonyms: none
proteins: M01F1.3
citations:

3. lipoate—protein ligase (R_RXN_8654_c)
   H+ + ATP + (R)-lipoate → lipoyl-adenylate + Diphosphate  (cytosol)
   Note: Synonyms: LplA, lipoate protein ligase, lipoate-protein ligase A, LPL, LPL-B
citations:

4. lipoate—protein ligase (R_RXN_8655_c)
   lipoyl-adenylate + non-lipoylated protein-lipoyl domain → AMP + lipoylated protein lipoyl-domain  (cytosol)
   Genes: gip-2
   Note: Synonyms: LplA, lipoate protein ligase, lipoate-protein ligase A, LPL, LPL-B
proteins: C45G3.3
citations:

Genes: gip-2, lias-1